Inositol phosphate metabolism in Desulfurococcus kamchatkensis (strain 1221n / DSM 18924)
Subsystem of Path2Models BMID000000141539, a genome-scale metabolic model of Desulfurococcus kamchatkensis (strain 1221n / DSM 18924). It holds 5 reactions and 6 genes.
The model assigns no subsystems; reactions are grouped by the KEGG pathway of their KEGG reaction, so a group may be only a fragment of its pathway. Arrows are two-way because the pipeline did not curate directions.

1. D-glyceraldehyde-3-phosphate aldose-ketose-isomerase, EC 5.3.1.1
   glycerone phosphate ⇌ D-glyceraldehyde 3-phosphate  (intracellular)
   Genes: tpiA [DKAM_1246] or MetaCyc_GHYH_1284_MONOMER

2. 1D-myo-inositol-3-phosphate lyase (isomerizing), EC 5.5.1.4
   beta-D-glucose 6-phosphate(2-) ⇌ 1D-myo-inositol 3-phosphate(2-)  (intracellular)
   Genes: DKAM_RS04290 [DKAM_0909] or MetaCyc_GHYH_919_MONOMER

3. 1D-myo-Inositol 3-phosphate phosphohydrolase, EC 3.1.3.25
   H2O + 1D-myo-inositol 3-phosphate(2-) ⇌ myo-inositol + phosphate  (intracellular)
   Genes: DKAM_RS04325 [DKAM_0914] or MetaCyc_GHYH_926_MONOMER

4. 1D-myo-Inositol 4-phosphate phosphohydrolase, EC 3.1.3.25
   H2O + 1D-myo-inositol 4-phosphate(2-) ⇌ myo-inositol + phosphate  (intracellular)
   Genes: DKAM_RS04325 [DKAM_0914]

5. 1D-myo-Inositol 1-phosphate phosphohydrolase, EC 3.1.3.25
   H2O + 1D-myo-inositol 1-phosphate(2-) ⇌ myo-inositol + phosphate  (intracellular)
   Genes: DKAM_RS04325 [DKAM_0914]

Genes: tpiA, MetaCyc_GHYH_1284_MONOMER, DKAM_RS04325, MetaCyc_GHYH_926_MONOMER, DKAM_RS04290, MetaCyc_GHYH_919_MONOMER